One subsystem of iML1515_predicted_GECKO (SchubertP/DeleteriousGenes), a genome-scale metabolic model of Escherichia coli str. K-12 substr. MG1655: 2194 reactions and 6 genes (part 8 of 13).

1188. Nicotinic acid transport via diffusion (extracellular to periplasm) (iso1) (rev)
   Nicotinate [periplasm] + 0.406454 Outer membrane porin PhoE [extracellular space] => Nicotinate [extracellular space]
   Genes: phoE

1189. Nicotinic acid transport via diffusion (extracellular to periplasm) (iso2)
   Nicotinate [extracellular space] + 0.104553 Outer membrane porin F [extracellular space] => Nicotinate [periplasm]
   Genes: ompF

1190. Nicotinic acid transport via diffusion (extracellular to periplasm) (iso2) (rev)
   Nicotinate [periplasm] + 0.104553 Outer membrane porin F [extracellular space] => Nicotinate [extracellular space]
   Genes: ompF

1191. Nicotinic acid transport via diffusion (extracellular to periplasm) (iso3)
   Nicotinate [extracellular space] + 0.334795 Outer membrane porin N [extracellular space] => Nicotinate [periplasm]
   Genes: ompN

1192. Nicotinic acid transport via diffusion (extracellular to periplasm) (iso3) (rev)
   Nicotinate [periplasm] + 0.334795 Outer membrane porin N [extracellular space] => Nicotinate [extracellular space]
   Genes: ompN

1193. Nicotinic acid transport via diffusion (extracellular to periplasm) (iso4)
   Nicotinate [extracellular space] + 0.107305 Outer membrane porin C [extracellular space] => Nicotinate [periplasm]
   Genes: ompC

1194. Nicotinic acid transport via diffusion (extracellular to periplasm) (iso4) (rev)
   Nicotinate [periplasm] + 0.107305 Outer membrane porin C [extracellular space] => Nicotinate [extracellular space]
   Genes: ompC

1195. Adenine transport via diffusion (extracellular to periplasm) (iso1)
   Adenine [extracellular space] + 0.406454 Outer membrane porin PhoE [extracellular space] => Adenine [periplasm]
   Genes: phoE

1196. Adenine transport via diffusion (extracellular to periplasm) (iso1) (rev)
   Adenine [periplasm] + 0.406454 Outer membrane porin PhoE [extracellular space] => Adenine [extracellular space]
   Genes: phoE

1197. Adenine transport via diffusion (extracellular to periplasm) (iso2)
   Adenine [extracellular space] + 0.0777086 Outer membrane porin F [extracellular space] => Adenine [periplasm]
   Genes: ompF

1198. Adenine transport via diffusion (extracellular to periplasm) (iso2) (rev)
   Adenine [periplasm] + 0.0777086 Outer membrane porin F [extracellular space] => Adenine [extracellular space]
   Genes: ompF

1199. Adenine transport via diffusion (extracellular to periplasm) (iso3)
   Adenine [extracellular space] + 0.334795 Outer membrane porin N [extracellular space] => Adenine [periplasm]
   Genes: ompN

1200. Adenine transport via diffusion (extracellular to periplasm) (iso3) (rev)
   Adenine [periplasm] + 0.334795 Outer membrane porin N [extracellular space] => Adenine [extracellular space]
   Genes: ompN

1201. Adenine transport via diffusion (extracellular to periplasm) (iso4)
   Adenine [extracellular space] + 0.0766462 Outer membrane porin C [extracellular space] => Adenine [periplasm]
   Genes: ompC

1202. Adenine transport via diffusion (extracellular to periplasm) (iso4) (rev)
   Adenine [periplasm] + 0.0766462 Outer membrane porin C [extracellular space] => Adenine [extracellular space]
   Genes: ompC

1203. Arsenite transport via diffusion (extracellular to periplasm) (iso1)
   Arsenite [extracellular space] + 0.406454 Outer membrane porin PhoE [extracellular space] => Arsenite [periplasm]
   Genes: phoE

1204. Arsenite transport via diffusion (extracellular to periplasm) (iso1) (rev)
   Arsenite [periplasm] + 0.406454 Outer membrane porin PhoE [extracellular space] => Arsenite [extracellular space]
   Genes: phoE

1205. Arsenite transport via diffusion (extracellular to periplasm) (iso2)
   Arsenite [extracellular space] + 0.104553 Outer membrane porin F [extracellular space] => Arsenite [periplasm]
   Genes: ompF

1206. Arsenite transport via diffusion (extracellular to periplasm) (iso2) (rev)
   Arsenite [periplasm] + 0.104553 Outer membrane porin F [extracellular space] => Arsenite [extracellular space]
   Genes: ompF

1207. Arsenite transport via diffusion (extracellular to periplasm) (iso3)
   Arsenite [extracellular space] + 0.334795 Outer membrane porin N [extracellular space] => Arsenite [periplasm]
   Genes: ompN

1208. Arsenite transport via diffusion (extracellular to periplasm) (iso3) (rev)
   Arsenite [periplasm] + 0.334795 Outer membrane porin N [extracellular space] => Arsenite [extracellular space]
   Genes: ompN

1209. Arsenite transport via diffusion (extracellular to periplasm) (iso4)
   Arsenite [extracellular space] + 0.107305 Outer membrane porin C [extracellular space] => Arsenite [periplasm]
   Genes: ompC

1210. Arsenite transport via diffusion (extracellular to periplasm) (iso4) (rev)
   Arsenite [periplasm] + 0.107305 Outer membrane porin C [extracellular space] => Arsenite [extracellular space]
   Genes: ompC

1211. Agmatine transport via diffusion (extracellular to periplasm) (iso1)
   Agmatine [extracellular space] + 0.406454 Outer membrane porin PhoE [extracellular space] => Agmatine [periplasm]
   Genes: phoE

1212. Agmatine transport via diffusion (extracellular to periplasm) (iso1) (rev)
   Agmatine [periplasm] + 0.406454 Outer membrane porin PhoE [extracellular space] => Agmatine [extracellular space]
   Genes: phoE

1213. Agmatine transport via diffusion (extracellular to periplasm) (iso2)
   Agmatine [extracellular space] + 0.104553 Outer membrane porin F [extracellular space] => Agmatine [periplasm]
   Genes: ompF

1214. Agmatine transport via diffusion (extracellular to periplasm) (iso2) (rev)
   Agmatine [periplasm] + 0.104553 Outer membrane porin F [extracellular space] => Agmatine [extracellular space]
   Genes: ompF

1215. Agmatine transport via diffusion (extracellular to periplasm) (iso3)
   Agmatine [extracellular space] + 0.334795 Outer membrane porin N [extracellular space] => Agmatine [periplasm]
   Genes: ompN

1216. Agmatine transport via diffusion (extracellular to periplasm) (iso3) (rev)
   Agmatine [periplasm] + 0.334795 Outer membrane porin N [extracellular space] => Agmatine [extracellular space]
   Genes: ompN

1217. Agmatine transport via diffusion (extracellular to periplasm) (iso4)
   Agmatine [extracellular space] + 0.107305 Outer membrane porin C [extracellular space] => Agmatine [periplasm]
   Genes: ompC

1218. Agmatine transport via diffusion (extracellular to periplasm) (iso4) (rev)
   Agmatine [periplasm] + 0.107305 Outer membrane porin C [extracellular space] => Agmatine [extracellular space]
   Genes: ompC

1219. L-alanine transport via diffusion (extracellular to periplasm) (iso1)
   L-Alanine [extracellular space] + 0.406454 Outer membrane porin PhoE [extracellular space] => L-Alanine [periplasm]
   Genes: phoE

1220. L-alanine transport via diffusion (extracellular to periplasm) (iso1) (rev)
   L-Alanine [periplasm] + 0.406454 Outer membrane porin PhoE [extracellular space] => L-Alanine [extracellular space]
   Genes: phoE

1221. L-alanine transport via diffusion (extracellular to periplasm) (iso2)
   L-Alanine [extracellular space] + 0.0777086 Outer membrane porin F [extracellular space] => L-Alanine [periplasm]
   Genes: ompF

1222. L-alanine transport via diffusion (extracellular to periplasm) (iso2) (rev)
   L-Alanine [periplasm] + 0.0777086 Outer membrane porin F [extracellular space] => L-Alanine [extracellular space]
   Genes: ompF

1223. L-alanine transport via diffusion (extracellular to periplasm) (iso3)
   L-Alanine [extracellular space] + 0.334795 Outer membrane porin N [extracellular space] => L-Alanine [periplasm]
   Genes: ompN

1224. L-alanine transport via diffusion (extracellular to periplasm) (iso3) (rev)
   L-Alanine [periplasm] + 0.334795 Outer membrane porin N [extracellular space] => L-Alanine [extracellular space]
   Genes: ompN

1225. L-alanine transport via diffusion (extracellular to periplasm) (iso4)
   L-Alanine [extracellular space] + 0.0766462 Outer membrane porin C [extracellular space] => L-Alanine [periplasm]
   Genes: ompC

1226. L-alanine transport via diffusion (extracellular to periplasm) (iso4) (rev)
   L-Alanine [periplasm] + 0.0766462 Outer membrane porin C [extracellular space] => L-Alanine [extracellular space]
   Genes: ompC

1227. Beta-alanine transport via diffusion (extracellular to periplasm) (iso1)
   Beta-Alanine [extracellular space] + 0.406454 Outer membrane porin PhoE [extracellular space] => Beta-Alanine [periplasm]
   Genes: phoE

1228. Beta-alanine transport via diffusion (extracellular to periplasm) (iso1) (rev)
   Beta-Alanine [periplasm] + 0.406454 Outer membrane porin PhoE [extracellular space] => Beta-Alanine [extracellular space]
   Genes: phoE

1229. Beta-alanine transport via diffusion (extracellular to periplasm) (iso2)
   Beta-Alanine [extracellular space] + 0.0777086 Outer membrane porin F [extracellular space] => Beta-Alanine [periplasm]
   Genes: ompF

1230. Beta-alanine transport via diffusion (extracellular to periplasm) (iso2) (rev)
   Beta-Alanine [periplasm] + 0.0777086 Outer membrane porin F [extracellular space] => Beta-Alanine [extracellular space]
   Genes: ompF

1231. Beta-alanine transport via diffusion (extracellular to periplasm) (iso3)
   Beta-Alanine [extracellular space] + 0.334795 Outer membrane porin N [extracellular space] => Beta-Alanine [periplasm]
   Genes: ompN

1232. Beta-alanine transport via diffusion (extracellular to periplasm) (iso3) (rev)
   Beta-Alanine [periplasm] + 0.334795 Outer membrane porin N [extracellular space] => Beta-Alanine [extracellular space]
   Genes: ompN

1233. Beta-alanine transport via diffusion (extracellular to periplasm) (iso4)
   Beta-Alanine [extracellular space] + 0.0766462 Outer membrane porin C [extracellular space] => Beta-Alanine [periplasm]
   Genes: ompC

1234. Beta-alanine transport via diffusion (extracellular to periplasm) (iso4) (rev)
   Beta-Alanine [periplasm] + 0.0766462 Outer membrane porin C [extracellular space] => Beta-Alanine [extracellular space]
   Genes: ompC

1235. D-Alanine transport via diffusion (extracellular to periplasm) (iso1)
   D-Alanine [extracellular space] + 0.406454 Outer membrane porin PhoE [extracellular space] => D-Alanine [periplasm]
   Genes: phoE

1236. D-Alanine transport via diffusion (extracellular to periplasm) (iso1) (rev)
   D-Alanine [periplasm] + 0.406454 Outer membrane porin PhoE [extracellular space] => D-Alanine [extracellular space]
   Genes: phoE

1237. D-Alanine transport via diffusion (extracellular to periplasm) (iso2)
   D-Alanine [extracellular space] + 0.0777086 Outer membrane porin F [extracellular space] => D-Alanine [periplasm]
   Genes: ompF

1238. D-Alanine transport via diffusion (extracellular to periplasm) (iso2) (rev)
   D-Alanine [periplasm] + 0.0777086 Outer membrane porin F [extracellular space] => D-Alanine [extracellular space]
   Genes: ompF

1239. D-Alanine transport via diffusion (extracellular to periplasm) (iso3)
   D-Alanine [extracellular space] + 0.334795 Outer membrane porin N [extracellular space] => D-Alanine [periplasm]
   Genes: ompN

1240. D-Alanine transport via diffusion (extracellular to periplasm) (iso3) (rev)
   D-Alanine [periplasm] + 0.334795 Outer membrane porin N [extracellular space] => D-Alanine [extracellular space]
   Genes: ompN

1241. D-Alanine transport via diffusion (extracellular to periplasm) (iso4)
   D-Alanine [extracellular space] + 0.0766462 Outer membrane porin C [extracellular space] => D-Alanine [periplasm]
   Genes: ompC

1242. D-Alanine transport via diffusion (extracellular to periplasm) (iso4) (rev)
   D-Alanine [periplasm] + 0.0766462 Outer membrane porin C [extracellular space] => D-Alanine [extracellular space]
   Genes: ompC

1243. 2-O-alpha-mannosyl-D-glycerate transport via diffusion (extracellular to periplasm) (iso1)
   2(alpha-D-Mannosyl)-D-glycerate [extracellular space] + 0.406454 Outer membrane porin PhoE [extracellular space] => 2(alpha-D-Mannosyl)-D-glycerate [periplasm]
   Genes: phoE

1244. 2-O-alpha-mannosyl-D-glycerate transport via diffusion (extracellular to periplasm) (iso1) (rev)
   2(alpha-D-Mannosyl)-D-glycerate [periplasm] + 0.406454 Outer membrane porin PhoE [extracellular space] => 2(alpha-D-Mannosyl)-D-glycerate [extracellular space]
   Genes: phoE

1245. 2-O-alpha-mannosyl-D-glycerate transport via diffusion (extracellular to periplasm) (iso2)
   2(alpha-D-Mannosyl)-D-glycerate [extracellular space] + 0.104553 Outer membrane porin F [extracellular space] => 2(alpha-D-Mannosyl)-D-glycerate [periplasm]
   Genes: ompF

1246. 2-O-alpha-mannosyl-D-glycerate transport via diffusion (extracellular to periplasm) (iso2) (rev)
   2(alpha-D-Mannosyl)-D-glycerate [periplasm] + 0.104553 Outer membrane porin F [extracellular space] => 2(alpha-D-Mannosyl)-D-glycerate [extracellular space]
   Genes: ompF

1247. 2-O-alpha-mannosyl-D-glycerate transport via diffusion (extracellular to periplasm) (iso3)
   2(alpha-D-Mannosyl)-D-glycerate [extracellular space] + 0.334795 Outer membrane porin N [extracellular space] => 2(alpha-D-Mannosyl)-D-glycerate [periplasm]
   Genes: ompN

1248. 2-O-alpha-mannosyl-D-glycerate transport via diffusion (extracellular to periplasm) (iso3) (rev)
   2(alpha-D-Mannosyl)-D-glycerate [periplasm] + 0.334795 Outer membrane porin N [extracellular space] => 2(alpha-D-Mannosyl)-D-glycerate [extracellular space]
   Genes: ompN

1249. 2-O-alpha-mannosyl-D-glycerate transport via diffusion (extracellular to periplasm) (iso4)
   2(alpha-D-Mannosyl)-D-glycerate [extracellular space] + 0.107305 Outer membrane porin C [extracellular space] => 2(alpha-D-Mannosyl)-D-glycerate [periplasm]
   Genes: ompC

1250. 2-O-alpha-mannosyl-D-glycerate transport via diffusion (extracellular to periplasm) (iso4) (rev)
   2(alpha-D-Mannosyl)-D-glycerate [periplasm] + 0.107305 Outer membrane porin C [extracellular space] => 2(alpha-D-Mannosyl)-D-glycerate [extracellular space]
   Genes: ompC

1251. D-fructuronate transport via diffusion (extracellular) (iso1)
   D-Fructuronate [extracellular space] + 0.406454 Outer membrane porin PhoE [extracellular space] => D-Fructuronate [periplasm]
   Genes: phoE

1252. D-fructuronate transport via diffusion (extracellular) (iso1) (rev)
   D-Fructuronate [periplasm] + 0.406454 Outer membrane porin PhoE [extracellular space] => D-Fructuronate [extracellular space]
   Genes: phoE

1253. D-fructuronate transport via diffusion (extracellular) (iso2)
   D-Fructuronate [extracellular space] + 0.104553 Outer membrane porin F [extracellular space] => D-Fructuronate [periplasm]
   Genes: ompF

1254. D-fructuronate transport via diffusion (extracellular) (iso2) (rev)
   D-Fructuronate [periplasm] + 0.104553 Outer membrane porin F [extracellular space] => D-Fructuronate [extracellular space]
   Genes: ompF

1255. D-fructuronate transport via diffusion (extracellular) (iso3)
   D-Fructuronate [extracellular space] + 0.334795 Outer membrane porin N [extracellular space] => D-Fructuronate [periplasm]
   Genes: ompN

1256. D-fructuronate transport via diffusion (extracellular) (iso3) (rev)
   D-Fructuronate [periplasm] + 0.334795 Outer membrane porin N [extracellular space] => D-Fructuronate [extracellular space]
   Genes: ompN

1257. D-fructuronate transport via diffusion (extracellular) (iso4)
   D-Fructuronate [extracellular space] + 0.107305 Outer membrane porin C [extracellular space] => D-Fructuronate [periplasm]
   Genes: ompC

1258. D-fructuronate transport via diffusion (extracellular) (iso4) (rev)
   D-Fructuronate [periplasm] + 0.107305 Outer membrane porin C [extracellular space] => D-Fructuronate [extracellular space]
   Genes: ompC

1259. L-arabinose transport via diffusion (extracellular to periplasm) (iso1)
   L-Arabinose [extracellular space] + 0.406454 Outer membrane porin PhoE [extracellular space] => L-Arabinose [periplasm]
   Genes: phoE

1260. L-arabinose transport via diffusion (extracellular to periplasm) (iso1) (rev)
   L-Arabinose [periplasm] + 0.406454 Outer membrane porin PhoE [extracellular space] => L-Arabinose [extracellular space]
   Genes: phoE

1261. L-arabinose transport via diffusion (extracellular to periplasm) (iso2)
   L-Arabinose [extracellular space] + 0.0777086 Outer membrane porin F [extracellular space] => L-Arabinose [periplasm]
   Genes: ompF

1262. L-arabinose transport via diffusion (extracellular to periplasm) (iso2) (rev)
   L-Arabinose [periplasm] + 0.0777086 Outer membrane porin F [extracellular space] => L-Arabinose [extracellular space]
   Genes: ompF

1263. L-arabinose transport via diffusion (extracellular to periplasm) (iso3)
   L-Arabinose [extracellular space] + 0.334795 Outer membrane porin N [extracellular space] => L-Arabinose [periplasm]
   Genes: ompN

1264. L-arabinose transport via diffusion (extracellular to periplasm) (iso3) (rev)
   L-Arabinose [periplasm] + 0.334795 Outer membrane porin N [extracellular space] => L-Arabinose [extracellular space]
   Genes: ompN

1265. L-arabinose transport via diffusion (extracellular to periplasm) (iso4)
   L-Arabinose [extracellular space] + 0.0766462 Outer membrane porin C [extracellular space] => L-Arabinose [periplasm]
   Genes: ompC

1266. L-arabinose transport via diffusion (extracellular to periplasm) (iso4) (rev)
   L-Arabinose [periplasm] + 0.0766462 Outer membrane porin C [extracellular space] => L-Arabinose [extracellular space]
   Genes: ompC

1267. L-arginine transport via diffusion (extracellular to periplasm) (iso1)
   L-Arginine [extracellular space] + 0.406454 Outer membrane porin PhoE [extracellular space] => L-Arginine [periplasm]
   Genes: phoE

1268. L-arginine transport via diffusion (extracellular to periplasm) (iso1) (rev)
   L-Arginine [periplasm] + 0.406454 Outer membrane porin PhoE [extracellular space] => L-Arginine [extracellular space]
   Genes: phoE

1269. L-arginine transport via diffusion (extracellular to periplasm) (iso2)
   L-Arginine [extracellular space] + 0.104553 Outer membrane porin F [extracellular space] => L-Arginine [periplasm]
   Genes: ompF

1270. L-arginine transport via diffusion (extracellular to periplasm) (iso2) (rev)
   L-Arginine [periplasm] + 0.104553 Outer membrane porin F [extracellular space] => L-Arginine [extracellular space]
   Genes: ompF

1271. L-arginine transport via diffusion (extracellular to periplasm) (iso3)
   L-Arginine [extracellular space] + 0.334795 Outer membrane porin N [extracellular space] => L-Arginine [periplasm]
   Genes: ompN

1272. L-arginine transport via diffusion (extracellular to periplasm) (iso3) (rev)
   L-Arginine [periplasm] + 0.334795 Outer membrane porin N [extracellular space] => L-Arginine [extracellular space]
   Genes: ompN

1273. L-arginine transport via diffusion (extracellular to periplasm) (iso4)
   L-Arginine [extracellular space] + 0.107305 Outer membrane porin C [extracellular space] => L-Arginine [periplasm]
   Genes: ompC

1274. L-arginine transport via diffusion (extracellular to periplasm) (iso4) (rev)
   L-Arginine [periplasm] + 0.107305 Outer membrane porin C [extracellular space] => L-Arginine [extracellular space]
   Genes: ompC

1275. L-ascorbate transport via diffusion (extracellular to periplasm) (iso1)
   L-Ascorbate [extracellular space] + 0.406454 Outer membrane porin PhoE [extracellular space] => L-Ascorbate [periplasm]
   Genes: phoE

1276. L-ascorbate transport via diffusion (extracellular to periplasm) (iso1) (rev)
   L-Ascorbate [periplasm] + 0.406454 Outer membrane porin PhoE [extracellular space] => L-Ascorbate [extracellular space]
   Genes: phoE

1277. L-ascorbate transport via diffusion (extracellular to periplasm) (iso2)
   L-Ascorbate [extracellular space] + 0.0777086 Outer membrane porin F [extracellular space] => L-Ascorbate [periplasm]
   Genes: ompF

1278. L-ascorbate transport via diffusion (extracellular to periplasm) (iso2) (rev)
   L-Ascorbate [periplasm] + 0.0777086 Outer membrane porin F [extracellular space] => L-Ascorbate [extracellular space]
   Genes: ompF

1279. L-ascorbate transport via diffusion (extracellular to periplasm) (iso3)
   L-Ascorbate [extracellular space] + 0.334795 Outer membrane porin N [extracellular space] => L-Ascorbate [periplasm]
   Genes: ompN

1280. L-ascorbate transport via diffusion (extracellular to periplasm) (iso3) (rev)
   L-Ascorbate [periplasm] + 0.334795 Outer membrane porin N [extracellular space] => L-Ascorbate [extracellular space]
   Genes: ompN

1281. L-ascorbate transport via diffusion (extracellular to periplasm) (iso4)
   L-Ascorbate [extracellular space] + 0.0766462 Outer membrane porin C [extracellular space] => L-Ascorbate [periplasm]
   Genes: ompC

1282. L-ascorbate transport via diffusion (extracellular to periplasm) (iso4) (rev)
   L-Ascorbate [periplasm] + 0.0766462 Outer membrane porin C [extracellular space] => L-Ascorbate [extracellular space]
   Genes: ompC

1283. D-glycerate transport via diffusion (extracellular to periplasm) (iso1)
   (R)-Glycerate [extracellular space] + 0.406454 Outer membrane porin PhoE [extracellular space] => (R)-Glycerate [periplasm]
   Genes: phoE

1284. D-glycerate transport via diffusion (extracellular to periplasm) (iso1) (rev)
   (R)-Glycerate [periplasm] + 0.406454 Outer membrane porin PhoE [extracellular space] => (R)-Glycerate [extracellular space]
   Genes: phoE

1285. D-glycerate transport via diffusion (extracellular to periplasm) (iso2)
   (R)-Glycerate [extracellular space] + 0.104553 Outer membrane porin F [extracellular space] => (R)-Glycerate [periplasm]
   Genes: ompF

1286. D-glycerate transport via diffusion (extracellular to periplasm) (iso2) (rev)
   (R)-Glycerate [periplasm] + 0.104553 Outer membrane porin F [extracellular space] => (R)-Glycerate [extracellular space]
   Genes: ompF

1287. D-glycerate transport via diffusion (extracellular to periplasm) (iso3)
   (R)-Glycerate [extracellular space] + 0.334795 Outer membrane porin N [extracellular space] => (R)-Glycerate [periplasm]
   Genes: ompN

1288. D-glycerate transport via diffusion (extracellular to periplasm) (iso3) (rev)
   (R)-Glycerate [periplasm] + 0.334795 Outer membrane porin N [extracellular space] => (R)-Glycerate [extracellular space]
   Genes: ompN

1289. D-glycerate transport via diffusion (extracellular to periplasm) (iso4)
   (R)-Glycerate [extracellular space] + 0.107305 Outer membrane porin C [extracellular space] => (R)-Glycerate [periplasm]
   Genes: ompC

1290. D-glycerate transport via diffusion (extracellular to periplasm) (iso4) (rev)
   (R)-Glycerate [periplasm] + 0.107305 Outer membrane porin C [extracellular space] => (R)-Glycerate [extracellular space]
   Genes: ompC

1291. Butyrate transport via diffusion (extracellular to periplasm) (iso1)
   Butyrate (n-C4:0) [extracellular space] + 0.406454 Outer membrane porin PhoE [extracellular space] => Butyrate (n-C4:0) [periplasm]
   Genes: phoE

1292. Butyrate transport via diffusion (extracellular to periplasm) (iso1) (rev)
   Butyrate (n-C4:0) [periplasm] + 0.406454 Outer membrane porin PhoE [extracellular space] => Butyrate (n-C4:0) [extracellular space]
   Genes: phoE

1293. Butyrate transport via diffusion (extracellular to periplasm) (iso2)
   Butyrate (n-C4:0) [extracellular space] + 0.104553 Outer membrane porin F [extracellular space] => Butyrate (n-C4:0) [periplasm]
   Genes: ompF

1294. Butyrate transport via diffusion (extracellular to periplasm) (iso2) (rev)
   Butyrate (n-C4:0) [periplasm] + 0.104553 Outer membrane porin F [extracellular space] => Butyrate (n-C4:0) [extracellular space]
   Genes: ompF

1295. Butyrate transport via diffusion (extracellular to periplasm) (iso3)
   Butyrate (n-C4:0) [extracellular space] + 0.334795 Outer membrane porin N [extracellular space] => Butyrate (n-C4:0) [periplasm]
   Genes: ompN

1296. Butyrate transport via diffusion (extracellular to periplasm) (iso3) (rev)
   Butyrate (n-C4:0) [periplasm] + 0.334795 Outer membrane porin N [extracellular space] => Butyrate (n-C4:0) [extracellular space]
   Genes: ompN

1297. Butyrate transport via diffusion (extracellular to periplasm) (iso4)
   Butyrate (n-C4:0) [extracellular space] + 0.107305 Outer membrane porin C [extracellular space] => Butyrate (n-C4:0) [periplasm]
   Genes: ompC

1298. Butyrate transport via diffusion (extracellular to periplasm) (iso4) (rev)
   Butyrate (n-C4:0) [periplasm] + 0.107305 Outer membrane porin C [extracellular space] => Butyrate (n-C4:0) [extracellular space]
   Genes: ompC

1299. Choline transport via diffusion (extracellular to periplasm) (iso1)
   Choline [extracellular space] + 0.406454 Outer membrane porin PhoE [extracellular space] => Choline [periplasm]
   Genes: phoE

1300. Choline transport via diffusion (extracellular to periplasm) (iso1) (rev)
   Choline [periplasm] + 0.406454 Outer membrane porin PhoE [extracellular space] => Choline [extracellular space]
   Genes: phoE

1301. Choline transport via diffusion (extracellular to periplasm) (iso2)
   Choline [extracellular space] + 0.104553 Outer membrane porin F [extracellular space] => Choline [periplasm]
   Genes: ompF

1302. Choline transport via diffusion (extracellular to periplasm) (iso2) (rev)
   Choline [periplasm] + 0.104553 Outer membrane porin F [extracellular space] => Choline [extracellular space]
   Genes: ompF

1303. Choline transport via diffusion (extracellular to periplasm) (iso3)
   Choline [extracellular space] + 0.334795 Outer membrane porin N [extracellular space] => Choline [periplasm]
   Genes: ompN

1304. Choline transport via diffusion (extracellular to periplasm) (iso3) (rev)
   Choline [periplasm] + 0.334795 Outer membrane porin N [extracellular space] => Choline [extracellular space]
   Genes: ompN

1305. Choline transport via diffusion (extracellular to periplasm) (iso4)
   Choline [extracellular space] + 0.107305 Outer membrane porin C [extracellular space] => Choline [periplasm]
   Genes: ompC

1306. Choline transport via diffusion (extracellular to periplasm) (iso4) (rev)
   Choline [periplasm] + 0.107305 Outer membrane porin C [extracellular space] => Choline [extracellular space]
   Genes: ompC

1307. S-methyl-L-methionine transport via diffusion (extracellular to periplasm) (iso1)
   S-Methyl-L-methionine [extracellular space] + 0.406454 Outer membrane porin PhoE [extracellular space] => S-Methyl-L-methionine [periplasm]
   Genes: phoE

1308. S-methyl-L-methionine transport via diffusion (extracellular to periplasm) (iso1) (rev)
   S-Methyl-L-methionine [periplasm] + 0.406454 Outer membrane porin PhoE [extracellular space] => S-Methyl-L-methionine [extracellular space]
   Genes: phoE

1309. S-methyl-L-methionine transport via diffusion (extracellular to periplasm) (iso2)
   S-Methyl-L-methionine [extracellular space] + 0.104553 Outer membrane porin F [extracellular space] => S-Methyl-L-methionine [periplasm]
   Genes: ompF

1310. S-methyl-L-methionine transport via diffusion (extracellular to periplasm) (iso2) (rev)
   S-Methyl-L-methionine [periplasm] + 0.104553 Outer membrane porin F [extracellular space] => S-Methyl-L-methionine [extracellular space]
   Genes: ompF

1311. S-methyl-L-methionine transport via diffusion (extracellular to periplasm) (iso3)
   S-Methyl-L-methionine [extracellular space] + 0.334795 Outer membrane porin N [extracellular space] => S-Methyl-L-methionine [periplasm]
   Genes: ompN

1312. S-methyl-L-methionine transport via diffusion (extracellular to periplasm) (iso3) (rev)
   S-Methyl-L-methionine [periplasm] + 0.334795 Outer membrane porin N [extracellular space] => S-Methyl-L-methionine [extracellular space]
   Genes: ompN

1313. S-methyl-L-methionine transport via diffusion (extracellular to periplasm) (iso4)
   S-Methyl-L-methionine [extracellular space] + 0.107305 Outer membrane porin C [extracellular space] => S-Methyl-L-methionine [periplasm]
   Genes: ompC

1314. S-methyl-L-methionine transport via diffusion (extracellular to periplasm) (iso4) (rev)
   S-Methyl-L-methionine [periplasm] + 0.107305 Outer membrane porin C [extracellular space] => S-Methyl-L-methionine [extracellular space]
   Genes: ompC

1315. Iron (III) transport via diffusion (extracellular to periplasm) (iso1)
   Iron (Fe3+) [extracellular space] + 0.406454 Outer membrane porin PhoE [extracellular space] => Iron (Fe3+) [periplasm]
   Genes: phoE

1316. Iron (III) transport via diffusion (extracellular to periplasm) (iso1) (rev)
   Iron (Fe3+) [periplasm] + 0.406454 Outer membrane porin PhoE [extracellular space] => Iron (Fe3+) [extracellular space]
   Genes: phoE

1317. Iron (III) transport via diffusion (extracellular to periplasm) (iso2)
   Iron (Fe3+) [extracellular space] + 0.104553 Outer membrane porin F [extracellular space] => Iron (Fe3+) [periplasm]
   Genes: ompF

1318. Iron (III) transport via diffusion (extracellular to periplasm) (iso2) (rev)
   Iron (Fe3+) [periplasm] + 0.104553 Outer membrane porin F [extracellular space] => Iron (Fe3+) [extracellular space]
   Genes: ompF

1319. Iron (III) transport via diffusion (extracellular to periplasm) (iso3)
   Iron (Fe3+) [extracellular space] + 0.334795 Outer membrane porin N [extracellular space] => Iron (Fe3+) [periplasm]
   Genes: ompN

1320. Iron (III) transport via diffusion (extracellular to periplasm) (iso3) (rev)
   Iron (Fe3+) [periplasm] + 0.334795 Outer membrane porin N [extracellular space] => Iron (Fe3+) [extracellular space]
   Genes: ompN

1321. Iron (III) transport via diffusion (extracellular to periplasm) (iso4)
   Iron (Fe3+) [extracellular space] + 0.107305 Outer membrane porin C [extracellular space] => Iron (Fe3+) [periplasm]
   Genes: ompC

1322. Iron (III) transport via diffusion (extracellular to periplasm) (iso4) (rev)
   Iron (Fe3+) [periplasm] + 0.107305 Outer membrane porin C [extracellular space] => Iron (Fe3+) [extracellular space]
   Genes: ompC

1323. Magnesium (Mg+2) transport via diffusion (extracellular to periplasm) (iso1)
   Magnesium [extracellular space] + 0.406454 Outer membrane porin PhoE [extracellular space] => Magnesium [periplasm]
   Genes: phoE

1324. Magnesium (Mg+2) transport via diffusion (extracellular to periplasm) (iso1) (rev)
   Magnesium [periplasm] + 0.406454 Outer membrane porin PhoE [extracellular space] => Magnesium [extracellular space]
   Genes: phoE

1325. Magnesium (Mg+2) transport via diffusion (extracellular to periplasm) (iso2)
   Magnesium [extracellular space] + 0.104553 Outer membrane porin F [extracellular space] => Magnesium [periplasm]
   Genes: ompF

1326. Magnesium (Mg+2) transport via diffusion (extracellular to periplasm) (iso2) (rev)
   Magnesium [periplasm] + 0.104553 Outer membrane porin F [extracellular space] => Magnesium [extracellular space]
   Genes: ompF

1327. Magnesium (Mg+2) transport via diffusion (extracellular to periplasm) (iso3)
   Magnesium [extracellular space] + 0.334795 Outer membrane porin N [extracellular space] => Magnesium [periplasm]
   Genes: ompN

1328. Magnesium (Mg+2) transport via diffusion (extracellular to periplasm) (iso3) (rev)
   Magnesium [periplasm] + 0.334795 Outer membrane porin N [extracellular space] => Magnesium [extracellular space]
   Genes: ompN

1329. Magnesium (Mg+2) transport via diffusion (extracellular to periplasm) (iso4)
   Magnesium [extracellular space] + 0.107305 Outer membrane porin C [extracellular space] => Magnesium [periplasm]
   Genes: ompC

1330. Magnesium (Mg+2) transport via diffusion (extracellular to periplasm) (iso4) (rev)
   Magnesium [periplasm] + 0.107305 Outer membrane porin C [extracellular space] => Magnesium [extracellular space]
   Genes: ompC

1331. Zinc (Zn+2) transport via diffusion (extracellular to periplasm) (iso1)
   Zinc [extracellular space] + 0.406454 Outer membrane porin PhoE [extracellular space] => Zinc [periplasm]
   Genes: phoE

1332. Zinc (Zn+2) transport via diffusion (extracellular to periplasm) (iso1) (rev)
   Zinc [periplasm] + 0.406454 Outer membrane porin PhoE [extracellular space] => Zinc [extracellular space]
   Genes: phoE

1333. Zinc (Zn+2) transport via diffusion (extracellular to periplasm) (iso2)
   Zinc [extracellular space] + 0.104553 Outer membrane porin F [extracellular space] => Zinc [periplasm]
   Genes: ompF

1334. Zinc (Zn+2) transport via diffusion (extracellular to periplasm) (iso2) (rev)
   Zinc [periplasm] + 0.104553 Outer membrane porin F [extracellular space] => Zinc [extracellular space]
   Genes: ompF

1335. Zinc (Zn+2) transport via diffusion (extracellular to periplasm) (iso3)
   Zinc [extracellular space] + 0.334795 Outer membrane porin N [extracellular space] => Zinc [periplasm]
   Genes: ompN

1336. Zinc (Zn+2) transport via diffusion (extracellular to periplasm) (iso3) (rev)
   Zinc [periplasm] + 0.334795 Outer membrane porin N [extracellular space] => Zinc [extracellular space]
   Genes: ompN

1337. Zinc (Zn+2) transport via diffusion (extracellular to periplasm) (iso4)
   Zinc [extracellular space] + 0.107305 Outer membrane porin C [extracellular space] => Zinc [periplasm]
   Genes: ompC

1338. Zinc (Zn+2) transport via diffusion (extracellular to periplasm) (iso4) (rev)
   Zinc [periplasm] + 0.107305 Outer membrane porin C [extracellular space] => Zinc [extracellular space]
   Genes: ompC

1339. Cadmium (Cd+2) transport via diffusion (extracellular to periplasm) (iso1)
   Cadmium [extracellular space] + 0.406454 Outer membrane porin PhoE [extracellular space] => Cadmium [periplasm]
   Genes: phoE

1340. Cadmium (Cd+2) transport via diffusion (extracellular to periplasm) (iso1) (rev)
   Cadmium [periplasm] + 0.406454 Outer membrane porin PhoE [extracellular space] => Cadmium [extracellular space]
   Genes: phoE

1341. Cadmium (Cd+2) transport via diffusion (extracellular to periplasm) (iso2)
   Cadmium [extracellular space] + 0.104553 Outer membrane porin F [extracellular space] => Cadmium [periplasm]
   Genes: ompF

1342. Cadmium (Cd+2) transport via diffusion (extracellular to periplasm) (iso2) (rev)
   Cadmium [periplasm] + 0.104553 Outer membrane porin F [extracellular space] => Cadmium [extracellular space]
   Genes: ompF

1343. Cadmium (Cd+2) transport via diffusion (extracellular to periplasm) (iso3)
   Cadmium [extracellular space] + 0.334795 Outer membrane porin N [extracellular space] => Cadmium [periplasm]
   Genes: ompN

1344. Cadmium (Cd+2) transport via diffusion (extracellular to periplasm) (iso3) (rev)
   Cadmium [periplasm] + 0.334795 Outer membrane porin N [extracellular space] => Cadmium [extracellular space]
   Genes: ompN

1345. Cadmium (Cd+2) transport via diffusion (extracellular to periplasm) (iso4)
   Cadmium [extracellular space] + 0.107305 Outer membrane porin C [extracellular space] => Cadmium [periplasm]
   Genes: ompC

1346. Cadmium (Cd+2) transport via diffusion (extracellular to periplasm) (iso4) (rev)
   Cadmium [periplasm] + 0.107305 Outer membrane porin C [extracellular space] => Cadmium [extracellular space]
   Genes: ompC

1347. L-carnitine transport via diffusion (extracellular to periplasm) (iso1)
   L-Carnitine [extracellular space] + 0.406454 Outer membrane porin PhoE [extracellular space] => L-Carnitine [periplasm]
   Genes: phoE

1348. L-carnitine transport via diffusion (extracellular to periplasm) (iso1) (rev)
   L-Carnitine [periplasm] + 0.406454 Outer membrane porin PhoE [extracellular space] => L-Carnitine [extracellular space]
   Genes: phoE

1349. L-carnitine transport via diffusion (extracellular to periplasm) (iso2)
   L-Carnitine [extracellular space] + 0.0777086 Outer membrane porin F [extracellular space] => L-Carnitine [periplasm]
   Genes: ompF

1350. L-carnitine transport via diffusion (extracellular to periplasm) (iso2) (rev)
   L-Carnitine [periplasm] + 0.0777086 Outer membrane porin F [extracellular space] => L-Carnitine [extracellular space]
   Genes: ompF

1351. L-carnitine transport via diffusion (extracellular to periplasm) (iso3)
   L-Carnitine [extracellular space] + 0.334795 Outer membrane porin N [extracellular space] => L-Carnitine [periplasm]
   Genes: ompN

1352. L-carnitine transport via diffusion (extracellular to periplasm) (iso3) (rev)
   L-Carnitine [periplasm] + 0.334795 Outer membrane porin N [extracellular space] => L-Carnitine [extracellular space]
   Genes: ompN

1353. L-carnitine transport via diffusion (extracellular to periplasm) (iso4)
   L-Carnitine [extracellular space] + 0.0766462 Outer membrane porin C [extracellular space] => L-Carnitine [periplasm]
   Genes: ompC

1354. L-carnitine transport via diffusion (extracellular to periplasm) (iso4) (rev)
   L-Carnitine [periplasm] + 0.0766462 Outer membrane porin C [extracellular space] => L-Carnitine [extracellular space]
   Genes: ompC

1355. Cobalt (Co+2) transport via diffusion (extracellular to periplasm) (iso1)
   Co2+ [extracellular space] + 0.406454 Outer membrane porin PhoE [extracellular space] => Co2+ [periplasm]
   Genes: phoE

1356. Cobalt (Co+2) transport via diffusion (extracellular to periplasm) (iso1) (rev)
   Co2+ [periplasm] + 0.406454 Outer membrane porin PhoE [extracellular space] => Co2+ [extracellular space]
   Genes: phoE

1357. Cobalt (Co+2) transport via diffusion (extracellular to periplasm) (iso2)
   Co2+ [extracellular space] + 0.104553 Outer membrane porin F [extracellular space] => Co2+ [periplasm]
   Genes: ompF

1358. Cobalt (Co+2) transport via diffusion (extracellular to periplasm) (iso2) (rev)
   Co2+ [periplasm] + 0.104553 Outer membrane porin F [extracellular space] => Co2+ [extracellular space]
   Genes: ompF

Subsystem: Transport, Outer Membrane Porin